Pantothenate and CoA biosynthesis in Lactobacillus taiwanensis
Subsystem of Lactobacillus taiwanensis strain 103q (Tjmoutinho/Lactobacillus), a genome-scale metabolic model of Lactobacillus taiwanensis. It holds 9 reactions and 4 genes.
The model file names no subsystems; reactions are grouped by the subsystem or pathway that their identifiers have in BiGG, VMH, KEGG or MetaCyc, so a group may be only a fragment of its pathway.

reaction | equation | compartment | EC | gene rule | PMID
rxn12510_c: ATP:pantothenate 4'-phosphotransferase | ATP + PAN <-> ADP + H+ + 4-phosphopantothenate | cytosol | 2.7.1.33 | 508451_._25_._peg_._2012 or 508451_._25_._peg_._2012 | -
rxn09177_c: (R)-4'-Phosphopantothenate:L-cysteine ligase | CTP + L-Cysteine + 4-phosphopantothenate -> PPi + CMP + 2 H+ + (R)-4'-Phosphopantothenoyl-L-cysteine | cytosol | 6.3.2.5 | 508451_._25_._peg_._838 | -
rxn03047_c: ATP:pantothenate 4'-phosphotransferase | ATP + N-Pantothenoylcysteine <-> ADP + H+ + (R)-4'-Phosphopantothenoyl-L-cysteine | cytosol | 2.7.1.33 | 508451_._25_._peg_._2012 | -
rxn02341_c: N-[(R)-4'-Phosphopantothenoyl]-L-cysteine carboxy-lyase | H+ + (R)-4'-Phosphopantothenoyl-L-cysteine -> CO2 + Phosphopantetheine | cytosol | 4.1.1.36 | 508451_._25_._peg_._838 and 508451_._25_._peg_._838 | -
rxn02175_c: ATP:pantetheine-4'-phosphate adenylyltransferase | ATP + Phosphopantetheine <-> PPi + Dephospho-CoA | cytosol | 2.7.7.3 | 508451_._25_._peg_._1626 | -
rxn00100_c: ATP:dephospho-CoA 3'-phosphotransferase | ATP + Dephospho-CoA -> ADP + CoA + H+ | cytosol | 2.7.1.24 | 508451_._25_._peg_._981 | -
rxn02128_c: ATP:pantothenate 4'-phosphotransferase | ATP + Pantetheine <-> ADP + H+ + Phosphopantetheine | cytosol | 2.7.1.33, 2.7.1.34 | 508451_._25_._peg_._2012 | -
rxn06022_c: [Acyl-carrier-protein] 4'-pantetheine-phosphohydrolase | 2 H+ + Phosphopantetheine + apo-ACP -> H2O + ACP | cytosol | 3.1.4.14 | - | -
rxn12512_c: (R)-4'-Phosphopantothenate:L-cysteine ligase | ATP + L-Cysteine + 4-phosphopantothenate -> PPi + AMP + 2 H+ + (R)-4'-Phosphopantothenoyl-L-cysteine | cytosol | 6.3.2.5, 6.3.2.51 | 508451_._25_._peg_._838 | -

Genes: 508451_._25_._peg_._838, 508451_._25_._peg_._981, 508451_._25_._peg_._1626, 508451_._25_._peg_._2012